Model Exported from COBRA Toolbox (jensenlab/BacterAI): Porphyrin and chlorophyll metabolism
Organism: an organism or community that the file does not name
34 reactions and 32 genes.
The model file names no subsystems; reactions are grouped by the subsystem or pathway that their identifiers have in BiGG, VMH, KEGG or MetaCyc, so a group may be only a fragment of its pathway.

1. ATP:cobinamide Cobeta-adenosyltransferase, EC 2.5.1.17
   ATP + Cobinamide => Triphosphate + Adenosyl cobinamide  (cytosol)
   Genes: SSA_0482 or SSA_0513

2. Adenosyl cobinamide kinase, EC 2.7.1.156
   ATP + Adenosyl cobinamide => ADP + H+ + Adenosyl cobinamide phosphate  (cytosol)
   Genes: SSA_0489

3. Adenosyl cobinamide phosphate guanyltransferase, EC 2.7.7.62
   GTP + Adenosyl cobinamide phosphate => PPi + Adenosine-GDP-cobinamide  (cytosol)
   Genes: SSA_0489

4. Adenosylcobalamin 5'-phosphate synthase, EC 2.7.8.26
   alpha-Ribazole + Adenosine-GDP-cobinamide => H+ + GMP + Cobamide coenzyme  (cytosol)
   Genes: SSA_0490

5. rxn04413, EC 2.7.1.156
   GTP + Adenosyl cobinamide => GDP + H+ + Adenosyl cobinamide phosphate  (cytosol)
   Genes: SSA_0489

6. Nicotinate-nucleotide:dimethylbenzimidazole, EC 2.4.2.21
   Nicotinate ribonucleotide + Dimethylbenzimidazole => H+ + Niacin + alpha-Ribazole 5'-phosphate  (cytosol)
   Genes: SSA_0512

7. alpha-ribazole 5-phosphate phosphatase, EC 3.1.3.73
   H2O + alpha-Ribazole 5'-phosphate => Phosphate + alpha-Ribazole  (cytosol)
   Genes: SSA_0491

8. rxn04386, EC 2.7.1.177
   ATP + L-Threonine => ADP + H+ + L-Threonine phosphate  (cytosol)
   Genes: SSA_0511

9. L-threonine-O-3-phosphate carboxy-lyase, EC 4.1.1.81
   H+ + L-Threonine phosphate => CO2 + D-1-Aminopropan-2-ol O-phosphate  (cytosol)
   Genes: SSA_0510

10. adenosylcobyric acid:(R)-1-aminopropan-2-yl phosphate ligase, EC 6.3.1.10
   ATP + D-1-Aminopropan-2-ol O-phosphate + Adenosyl cobyrinate hexaamide => ADP + Phosphate + H+ + Adenosyl cobinamide phosphate  (cytosol)
   Genes: SSA_0464

11. sirohydrochlorin cobalt-lyase, EC 4.99.1.3
   Cobalt + Sirohydrochlorin => 2 H+ + Cobalt-sirohydrochlorin  (cytosol)
   Genes: SSA_0475

12. S-adenosyl-L-methionine:cobalt-factor-II C20-methyltransferase, EC 2.1.1.151
   S-Adenosyl-L-methionine + Cobalt-sirohydrochlorin => S-Adenosyl-homocysteine + H+ + Cobalt-factor III  (cytosol)
   Genes: SSA_0476

13. cobalt-precorrin 3 dehydrogenase
   H+ + FMNH2 + Cobalt-factor III => FMN + Cobalt-precorrin 3  (cytosol)
   Genes: non-enzymatic

14. precorrin-3B C17-methyltransferase, EC 2.1.1.131
   S-Adenosyl-L-methionine + Cobalt-precorrin 3 => S-Adenosyl-homocysteine + H+ + Cobalt-precorrin 4  (cytosol)
   Genes: SSA_0472

15. cobalt-precorrin-4 methyltransferase, EC 2.1.1.271
   S-Adenosyl-L-methionine + Cobalt-precorrin 4 => S-Adenosyl-homocysteine + H+ + Cobalt-precorrin 5A  (cytosol)
   Genes: SSA_0470

16. rxn07586, EC 3.7.1.12
   H2O + Cobalt-precorrin 5A => Acetaldehyde + Cobalt-precorrin 5B  (cytosol)
   Genes: SSA_0471

17. rxn07587, EC 2.1.1.195
   S-Adenosyl-L-methionine + Cobalt-precorrin 5B => S-Adenosyl-homocysteine + H+ + Cobalt-precorrin 6  (cytosol)
   Genes: SSA_0467

18. precorrin-6A reductase, EC 1.3.1.106
   NADH + 2 H+ + Cobalt-precorrin 6 => NAD + Cobalt-precorrin 6B  (cytosol)
   Genes: SSA_0473

19. rxn07588, EC 2.1.1.196
   S-Adenosyl-L-methionine + Cobalt-precorrin 6B => CO2 + S-Adenosyl-homocysteine + Cobalt-precorrin 7  (cytosol)
   Genes: SSA_0469

20. rxn07589, EC 2.1.1.289
   S-Adenosyl-L-methionine + Cobalt-precorrin 7 => S-Adenosyl-homocysteine + H+ + Cobalt-precorrin 8  (cytosol)
   Genes: SSA_0468

21. precorrin-8X methylmutase, EC 5.4.99.60
   Cobalt-precorrin 8 => H+ + Cobyrinate  (cytosol)
   Genes: SSA_0465 and SSA_0466

22. rxn06979, EC 6.3.5.11
   2 H2O + 2 ATP + 2 L-Glutamine + Cobyrinate => 2 ADP + 2 Phosphate + 2 L-Glutamate + 2 H+ + Cob(II)yrinate diamide  (cytosol)
   Genes: SSA_0463

23. L-Glutamate:tRNA(Glu) ligase (AMP-forming), EC 6.1.1.24
   ATP + L-Glutamate + tRNA(Glu) => PPi + AMP + H+ + L-Glutamyl-tRNA(Glu)  (cytosol)
   Genes: SSA_2144

24. L-glutamate-semialdehyde: NADP+, EC 1.2.1.70
   NADPH + H+ + L-Glutamyl-tRNA(Glu) => NADP + tRNA(Glu) + L-Glutamate 1-semialdehyde  (cytosol)
   Genes: SSA_0484

25. (S)-4-Amino-5-oxopentanoate 4,5-aminomutase, EC 5.4.3.8
   L-Glutamate 1-semialdehyde => 5-Aminolevulinate  (cytosol)
   Genes: SSA_0488

26. 5-Aminolevulinate hydro-lyase(adding 5-aminolevulinate and, EC 4.2.1.24
   2 5-Aminolevulinate => 2 H2O + H+ + Porphobilinogen  (cytosol)
   Genes: SSA_0487

27. Porphobilinogen ammonia-lyase (polymerizing), EC 2.5.1.61
   H2O + 4 Porphobilinogen => 4 Ammonium + Hydroxymethylbilane  (cytosol)
   Genes: SSA_0485

28. Hydroxymethylbilane hydro-lyase(cyclizing), EC 4.2.1.75
   Hydroxymethylbilane => H2O + Uroporphyrinogen III  (cytosol)
   Genes: SSA_0474 or SSA_0486

29. S-Adenosyl-L-methionine:uroporphyrin-III C-methyltransferase, EC 2.1.1.107
   2 S-Adenosyl-L-methionine + Uroporphyrinogen III => 2 S-Adenosyl-homocysteine + H+ + Precorrin 2  (cytosol)
   Genes: SSA_0474

30. S-Adenosyl-L-methionine:uroporphyrin-III C-methyltransferase, EC 1.3.1.76
   NAD + Precorrin 2 => NADH + 2 H+ + Sirohydrochlorin  (cytosol)
   Genes: SSA_0483

31. S-Adenosyl-L-methionine:uroporphyrin-III C-methyltransferase, EC 4.99.1.4
   Sirohydrochlorin + Fe2+ => 2 H+ + Siroheme  (cytosol)
   Genes: SSA_0483

32. cob(II)yrinic acid-a,c-diamide:FMN oxidoreductase, EC 1.16.8.1
   FMNH2 + 2 Cob(II)yrinate diamide => FMN + 2 H+ + 2 Cob(I)yrinate diamide  (cytosol)
   Genes: SSA_Gap11

33. ATP:cob(I)yrinic acid-a,c-diamide Cobeta-adenosyltransferase, EC 2.5.1.17
   ATP + Cob(I)yrinate diamide => Triphosphate + Adenosyl cobyrinate diamide  (cytosol)
   Genes: SSA_0482 or SSA_0513

34. adenosylcobyric acid synthase (glutamine-hydrolysing), EC 6.3.5.10
   4 H2O + 4 ATP + 4 L-Glutamine + Adenosyl cobyrinate diamide => 4 ADP + 4 Phosphate + 4 L-Glutamate + 4 H+ + Adenosyl cobyrinate hexaamide  (cytosol)
   Genes: SSA_0481